A KEGG organism pathway
Organism: Novacetimonas hansenii (Prokaryotes > Bacteria > Alphaproteobacteria > Novacetimonas) (part 3 of 7)
Projected from a reference pathway through KEGG orthologs, so not all of it need apply to this organism.

## Reaction sequence 31
2) [Lipoyl-carrier protein E2]-N6-octanoyl-L-lysine <=> Enzyme N6-(dihydrolipoyl)lysine. [Lipoyl-carrier protein E2]-N6-octanoyl-L-lysine + [Fe-S] cluster scaffold protein carrying a [4Fe-4S]2+ cluster + 2 S-Adenosyl-L-methionine + 2 Reduced [2Fe-2S] ferredoxin + 8 H+ <=> Enzyme N6-(dihydrolipoyl)lysine + [Fe-S] cluster scaffold protein + 2 Hydrogen sulfide + 4 Fe2+ + 2 L-Methionine + 2 5'-Deoxyadenosine + 2 Oxidized [2Fe-2S] ferredoxin (R12423, EC 2.8.1.8). Catalysed by lipoyl synthase: lipA (IFJ82_07630).
3) From the substrate of step 1: Octanoyl-[acp] <=> [Glycine cleavage system H]-N6-octanoyl-L-lysine. Octanoyl-[acp] + Glycine cleavage system H <=> [Glycine cleavage system H]-N6-octanoyl-L-lysine + Acyl-carrier protein (R12428, EC 2.3.1.181). Catalysed by lipoyl(octanoyl) transferase: lipB.
4) [Glycine cleavage system H]-N6-octanoyl-L-lysine <=> Dihydrolipoylprotein. [Glycine cleavage system H]-N6-octanoyl-L-lysine + [Fe-S] cluster scaffold protein carrying a [4Fe-4S]2+ cluster + 2 S-Adenosyl-L-methionine + 2 Reduced [2Fe-2S] ferredoxin + 8 H+ <=> Dihydrolipoylprotein + [Fe-S] cluster scaffold protein + 2 Hydrogen sulfide + 4 Fe2+ + 2 L-Methionine + 2 5'-Deoxyadenosine + 2 Oxidized [2Fe-2S] ferredoxin (R12424, EC 2.8.1.8). Catalysed by lipoyl synthase: lipA.

## Reaction sequence 32
1) 5-(2-Hydroxyethyl)-4-methylthiazole <=> 4-Methyl-5-(2-phosphooxyethyl)thiazole. ATP + 5-(2-Hydroxyethyl)-4-methylthiazole <=> ADP + 4-Methyl-5-(2-phosphooxyethyl)thiazole (R04448, EC 2.7.1.50). Catalysed by hydroxyethylthiazole kinase: IFJ82_09345.
2) New starting compound: 4-Amino-5-hydroxymethyl-2-methylpyrimidine <=> 4-Amino-2-methyl-5-(phosphooxymethyl)pyrimidine. ATP + 4-Amino-5-hydroxymethyl-2-methylpyrimidine <=> ADP + 4-Amino-2-methyl-5-(phosphooxymethyl)pyrimidine (R03471, EC 2.7.1.49). Catalysed by hydroxymethylpyrimidine/phosphomethylpyrimidine kinase: thiD (IFJ82_04015).
3) 4-Amino-2-methyl-5-(phosphooxymethyl)pyrimidine <=> 4-Amino-5-hydroxymethyl-2-methylpyrimidine diphosphate. ATP + 4-Amino-2-methyl-5-(phosphooxymethyl)pyrimidine <=> ADP + 4-Amino-5-hydroxymethyl-2-methylpyrimidine diphosphate (R04509, EC 2.7.4.7). Catalysed by hydroxymethylpyrimidine/phosphomethylpyrimidine kinase: thiD.
4) 4-Amino-5-hydroxymethyl-2-methylpyrimidine diphosphate + 4-Methyl-5-(2-phosphooxyethyl)thiazole <=> Thiamin monophosphate. 4-Amino-5-hydroxymethyl-2-methylpyrimidine diphosphate + 4-Methyl-5-(2-phosphooxyethyl)thiazole <=> Diphosphate + Thiamin monophosphate (R03223, EC 2.5.1.3). Catalysed by thiamine-phosphate pyrophosphorylase: IFJ82_11645, thiE (IFJ82_15105).

## Reaction sequence 33
1) 3-Phospho-D-glycerate <=> 3-Phosphonooxypyruvate. 3-Phospho-D-glycerate + NAD+ <=> 3-Phosphonooxypyruvate + NADH + H+ (R01513, EC 1.1.1.95). Catalysed by D-3-phosphoglycerate dehydrogenase / 2-oxoglutarate reductase: serA (IFJ82_07965).
2) 3-Phosphonooxypyruvate <=> O-Phospho-L-serine. O-Phospho-L-serine + 2-Oxoglutarate <=> 3-Phosphonooxypyruvate + L-Glutamate (R04173, EC 2.6.1.52). Catalysed by phosphoserine aminotransferase: IFJ82_12980.
3) O-Phospho-L-serine <=> L-Serine. O-Phospho-L-serine + H2O <=> L-Serine + Orthophosphate (R00582, EC 3.1.3.3). Catalysed by phosphoserine phosphatase: serB (IFJ82_01565).

## Reaction sequence 34
1) L-Glutamate <=> L-Glutamyl 5-phosphate. ATP + L-Glutamate <=> ADP + L-Glutamyl 5-phosphate (R00239, EC 2.7.2.11). Catalysed by glutamate 5-kinase: IFJ82_06535.
2) L-Glutamyl 5-phosphate <=> L-Glutamate 5-semialdehyde. L-Glutamate 5-semialdehyde + Orthophosphate + NADP+ <=> L-Glutamyl 5-phosphate + NADPH + H+ (R03313, EC 1.2.1.41). Catalysed by glutamate-5-semialdehyde dehydrogenase: IFJ82_14705.
3) L-Glutamate 5-semialdehyde <=> (S)-1-Pyrroline-5-carboxylate. L-Glutamate 5-semialdehyde <=> (S)-1-Pyrroline-5-carboxylate + H2O (R03314). Non-enzymatic.
4) (S)-1-Pyrroline-5-carboxylate <=> L-Proline. L-Proline + NADP+ <=> (S)-1-Pyrroline-5-carboxylate + NADPH + H+ (R01251, EC 1.5.1.2). Catalysed by pyrroline-5-carboxylate reductase: IFJ82_14770.

## Reaction sequence 35
1) alpha-D-Glucose <=> alpha-D-Glucose 6-phosphate. ATP + alpha-D-Glucose <=> ADP + alpha-D-Glucose 6-phosphate (R01786, EC 2.7.1.2). Catalysed by glucokinase: glk (IFJ82_11780); glucokinase: IFJ82_01895.
2) alpha-D-Glucose 6-phosphate <=> D-Glucose 1-phosphate. D-Glucose 1-phosphate <=> alpha-D-Glucose 6-phosphate (R00959, EC 5.4.2.2). Catalysed by phosphoglucomutase: IFJ82_08120.
3) D-Glucose 1-phosphate <=> UDP-glucose. UTP + D-Glucose 1-phosphate <=> Diphosphate + UDP-glucose (R00289, EC 2.7.7.9). Catalysed by UTP--glucose-1-phosphate uridylyltransferase: galU (IFJ82_07855).

## Reaction sequence 36
1) Phosphatidylethanolamine <=> Phosphatidyl-N-methylethanolamine. S-Adenosyl-L-methionine + Phosphatidylethanolamine <=> S-Adenosyl-L-homocysteine + Phosphatidyl-N-methylethanolamine (R02056, EC 2.1.1.17). Catalysed by phosphatidylethanolamine/phosphatidyl-N-methylethanolamine N-methyltransferase: IFJ82_12345.
2) Phosphatidyl-N-methylethanolamine <=> Phosphatidyl-N-dimethylethanolamine. S-Adenosyl-L-methionine + Phosphatidyl-N-methylethanolamine <=> S-Adenosyl-L-homocysteine + Phosphatidyl-N-dimethylethanolamine (R03424, EC 2.1.1.71). Catalysed by phosphatidylethanolamine/phosphatidyl-N-methylethanolamine N-methyltransferase: IFJ82_12345.
3) Phosphatidyl-N-dimethylethanolamine <=> Phosphatidylcholine. S-Adenosyl-L-methionine + Phosphatidyl-N-dimethylethanolamine <=> S-Adenosyl-L-homocysteine + Phosphatidylcholine (R01320, EC 2.1.1.71). Catalysed by phosphatidylethanolamine/phosphatidyl-N-methylethanolamine N-methyltransferase: IFJ82_12345.

## Reaction sequence 37
1) Phosphatidate <=> CDP-diacylglycerol. CTP + Phosphatidate <=> Diphosphate + CDP-diacylglycerol (R01799, EC 2.7.7.41). Catalysed by phosphatidate cytidylyltransferase: IFJ82_12550.
2) CDP-diacylglycerol <=> Phosphatidylserine. CDP-diacylglycerol + L-Serine <=> CMP + Phosphatidylserine (R01800, EC 2.7.8.8). Catalysed by CDP-diacylglycerol---serine O-phosphatidyltransferase: IFJ82_05545.
3) Phosphatidylserine <=> Phosphatidylethanolamine. Phosphatidylserine <=> Phosphatidylethanolamine + CO2 (R02055, EC 4.1.1.65). Catalysed by phosphatidylserine decarboxylase: IFJ82_05550.

## Reaction sequence 38
1) Carbamoyl phosphate + L-Ornithine <=> L-Citrulline. Carbamoyl phosphate + L-Ornithine <=> Orthophosphate + L-Citrulline (R01398, EC 2.1.3.3). Catalysed by ornithine carbamoyltransferase: argF (IFJ82_04425).
2) L-Citrulline + L-Aspartate <=> N-(L-Arginino)succinate. ATP + L-Citrulline + L-Aspartate <=> AMP + Diphosphate + N-(L-Arginino)succinate (R01954, EC 6.3.4.5). Catalysed by argininosuccinate synthase: IFJ82_07480.
3) N-(L-Arginino)succinate <=> L-Arginine + Fumarate. N-(L-Arginino)succinate <=> Fumarate + L-Arginine (R01086, EC 4.3.2.1). Catalysed by argininosuccinate lyase: argH (IFJ82_11615).

## Reaction sequence 39
1) D-Fructose 6-phosphate <=> D-Mannose 6-phosphate. D-Mannose 6-phosphate <=> D-Fructose 6-phosphate (R00772, EC 5.3.1.8). Catalysed by mannose-1-phosphate guanylyltransferase / mannose-6-phosphate isomerase: IFJ82_00980.
2) D-Mannose 6-phosphate <=> D-Mannose 1-phosphate (R01818, EC 5.4.2.8). Catalysed by phosphomannomutase: IFJ82_01145, IFJ82_07850.
3) D-Mannose 1-phosphate <=> GDP-mannose. GTP + D-Mannose 1-phosphate <=> Diphosphate + GDP-mannose (R00885, EC 2.7.7.13). Catalysed by mannose-1-phosphate guanylyltransferase / mannose-6-phosphate isomerase: IFJ82_00980.

## Reaction sequence 40
1) L-Serine <=> O-Acetyl-L-serine. L-Serine + Acetyl-CoA <=> O-Acetyl-L-serine + CoA (R00586, EC 2.3.1.30). Catalysed by serine O-acetyltransferase: cysE (IFJ82_13430).
2) O-Acetyl-L-serine + Hydrogen sulfide <=> L-Cysteine. O-Acetyl-L-serine + Hydrogen sulfide <=> L-Cysteine + Acetate (R00897, EC 2.5.1.47). Catalysed by cysteine synthase: IFJ82_03740, cysK (IFJ82_04515).

## Reaction sequence 41
1) L-Arginine <=> L-Ornithine. L-Arginine + H2O <=> L-Ornithine + Urea (R00551, EC 3.5.3.1). Catalysed by arginase: IFJ82_11230.
2) L-Ornithine <=> Putrescine. L-Ornithine <=> Putrescine + CO2 (R00670, EC 4.1.1.17). Catalysed by ornithine decarboxylase: IFJ82_00430.

## Reaction sequence 42
1) L-Glutamate <=> gamma-L-Glutamyl-L-cysteine. ATP + L-Glutamate + L-Cysteine <=> ADP + Orthophosphate + gamma-L-Glutamyl-L-cysteine (R00894, EC 6.3.2.2). Catalysed by glutamate---cysteine ligase: IFJ82_07190.
2) gamma-L-Glutamyl-L-cysteine <=> Glutathione. ATP + gamma-L-Glutamyl-L-cysteine + Glycine <=> ADP + Orthophosphate + Glutathione (R00497, EC 6.3.2.3). Catalysed by glutathione synthase: gshB (IFJ82_12350).

## Reaction sequence 43
1) (S)-Malate <=> Pyruvate + CO2. (S)-Malate + NADP+ <=> Pyruvate + CO2 + NADPH + H+ (R00216, EC 1.1.1.40). Catalysed by malate dehydrogenase (oxaloacetate-decarboxylating)(NADP+): IFJ82_00645.
2) Pyruvate <=> Phosphoenolpyruvate. ATP + Pyruvate + Orthophosphate <=> AMP + Phosphoenolpyruvate + Diphosphate (R00206, EC 2.7.9.1). Catalysed by pyruvate, orthophosphate dikinase: IFJ82_10240.

## Reaction sequence 44
1) L-Proline <=> (S)-1-Pyrroline-5-carboxylate. L-Proline + Quinone <=> (S)-1-Pyrroline-5-carboxylate + Hydroquinone (R01253, EC 1.5.5.2). Catalysed by RHH-type transcriptional regulator, proline utilization regulon repressor / proline dehydrogenase / delta 1-pyrroline-5-carboxylate dehydrogenase: putA (IFJ82_08330).
2) (S)-1-Pyrroline-5-carboxylate <=> L-Glutamate 5-semialdehyde. L-Glutamate 5-semialdehyde <=> (S)-1-Pyrroline-5-carboxylate + H2O (R03314). Non-enzymatic.
3) L-Glutamate 5-semialdehyde <=> L-Glutamate. L-Glutamate 5-semialdehyde + NADP+ + H2O <=> L-Glutamate + NADPH + H+ (R13148, EC 1.2.1.88). Catalysed by RHH-type transcriptional regulator, proline utilization regulon repressor / proline dehydrogenase / delta 1-pyrroline-5-carboxylate dehydrogenase: putA.

## Reaction sequence 45
1) UDP-glucose <=> UDP-glucuronate. UDP-glucose + H2O + 2 NAD+ <=> UDP-glucuronate + 2 NADH + 2 H+ (R00286, EC 1.1.1.22). Catalysed by UDPglucose 6-dehydrogenase: IFJ82_09385.
2) UDP-glucuronate <=> UDP-D-galacturonate (R01385, EC 5.1.3.6). Catalysed by UDP-glucuronate 4-epimerase: IFJ82_01160.

## Reaction sequence 46 (genes listed for only part of it)
1) CO2 + D-Ribulose 1,5-bisphosphate <=> 3-Phospho-D-glycerate. Reaction R00024. No gene is listed for this step.
2) 3-Phospho-D-glycerate <=> 3-Phospho-D-glyceroyl phosphate. Reaction R01512 (IFJ82_13190), as in step 3 of reaction sequence 16.
3) 3-Phospho-D-glyceroyl phosphate <=> D-Glyceraldehyde 3-phosphate. Reaction R01061 (gap), as in step 2 of reaction sequence 16.
4) D-Glyceraldehyde 3-phosphate <=> Glycerone phosphate. Reaction R01015 (IFJ82_07685), as in step 1 of reaction sequence 16.
5) D-Glyceraldehyde 3-phosphate + Glycerone phosphate <=> D-Fructose 1,6-bisphosphate. D-Fructose 1,6-bisphosphate <=> Glycerone phosphate + D-Glyceraldehyde 3-phosphate (R01068, EC 4.1.2.13). Catalysed by fructose-bisphosphate aldolase, class I: IFJ82_08770; fructose-bisphosphate aldolase, class II: fbaA (IFJ82_10145).
6) D-Fructose 1,6-bisphosphate <=> D-Fructose 6-phosphate. D-Fructose 1,6-bisphosphate + H2O <=> D-Fructose 6-phosphate + Orthophosphate (R00762, EC 3.1.3.11). Catalysed by fructose-1,6-bisphosphatase II / sedoheptulose-1,7-bisphosphatase: glpX (IFJ82_10150).
7) D-Fructose 6-phosphate + D-Glyceraldehyde 3-phosphate <=> D-Erythrose 4-phosphate + D-Xylulose 5-phosphate. Reaction R01067 (IFJ82_13180, tkt), as in step 8 of reaction sequence 3.
8) D-Erythrose 4-phosphate + Glycerone phosphate <=> Sedoheptulose 1,7-bisphosphate. Sedoheptulose 1,7-bisphosphate <=> Glycerone phosphate + D-Erythrose 4-phosphate (R01829, EC 4.1.2.13). Catalysed by fructose-bisphosphate aldolase, class I: IFJ82_08770; fructose-bisphosphate aldolase, class II: fbaA.
9) From the product of step 7: D-Erythrose 4-phosphate + D-Fructose 6-phosphate <=> Sedoheptulose 7-phosphate + D-Glyceraldehyde 3-phosphate. Reaction R08575 (IFJ82_15225), as in step 7 of reaction sequence 3.
10) From the product of step 8: Sedoheptulose 1,7-bisphosphate <=> Sedoheptulose 7-phosphate. Sedoheptulose 1,7-bisphosphate + H2O <=> Sedoheptulose 7-phosphate + Orthophosphate (R01845, EC 3.1.3.11, 3.1.3.37). Catalysed by fructose-1,6-bisphosphatase II / sedoheptulose-1,7-bisphosphatase: glpX.
11) Sedoheptulose 7-phosphate + D-Glyceraldehyde 3-phosphate <=> D-Ribose 5-phosphate + D-Xylulose 5-phosphate. Reaction R01641 (IFJ82_13180, tkt), as in step 6 of reaction sequence 3.
12) D-Ribose 5-phosphate <=> D-Ribulose 5-phosphate. Reaction R01056 (rpiA), as in step 5 of reaction sequence 3.
13) From the product of step 11: D-Xylulose 5-phosphate <=> D-Ribulose 5-phosphate. Reaction R01529 (IFJ82_13575), as in step 4 of reaction sequence 3.
14) D-Ribulose 5-phosphate <=> D-Ribulose 1,5-bisphosphate. Reaction R01523. No gene is listed for this step.

## Reaction sequence 47 (genes listed for only part of it)
1) Uroporphyrinogen III <=> Precorrin 2. 2 S-Adenosyl-L-methionine + Uroporphyrinogen III <=> 2 S-Adenosyl-L-homocysteine + Precorrin 2 (R03194, EC 2.1.1.107). Catalysed by uroporphyrin-III C-methyltransferase / precorrin-2 dehydrogenase / sirohydrochlorin ferrochelatase: cobA (IFJ82_03305).
2) Precorrin 2 <=> Sirohydrochlorin. Precorrin 2 + NAD+ <=> Sirohydrochlorin + NADH + H+ (R03947, EC 1.3.1.76). Catalysed by uroporphyrin-III C-methyltransferase / precorrin-2 dehydrogenase / sirohydrochlorin ferrochelatase: cobA.
3) Sirohydrochlorin <=> Cobalt-sirohydrochlorin. Reaction R05807. No gene is listed for this step.
4) Cobalt-sirohydrochlorin <=> Cobalt-factor III. Cobalt-sirohydrochlorin + S-Adenosyl-L-methionine <=> Cobalt-factor III + S-Adenosyl-L-homocysteine (R05808, EC 2.1.1.151). Catalysed by precorrin-2/cobalt-factor-2 C20-methyltransferase: IFJ82_00095.
5) Cobalt-factor III <=> Cobalt-precorrin 4. S-Adenosyl-L-methionine + Cobalt-factor III + Reduced acceptor <=> S-Adenosyl-L-homocysteine + Cobalt-precorrin 4 + Acceptor (R11580, EC 2.1.1.272). Catalysed by precorrin-3B C17-methyltransferase / cobalt-factor III methyltransferase: cobJ (IFJ82_00100).
6) Cobalt-precorrin 4 <=> Cobalt-precorrin 5A. Cobalt-precorrin 4 + S-Adenosyl-L-methionine <=> Cobalt-precorrin 5A + S-Adenosyl-L-homocysteine (R05810, EC 2.1.1.271). Catalysed by precorrin-4/cobalt-precorrin-4 C11-methyltransferase: cobM (IFJ82_00120).
7) Cobalt-precorrin 5A <=> Cobalt-precorrin 5B. Cobalt-precorrin 5A + H2O <=> Cobalt-precorrin 5B + Acetaldehyde (R07772, EC 3.7.1.12). Catalysed by cobalt-precorrin 5A hydrolase: IFJ82_00115.
8) Cobalt-precorrin 5B <=> Cobalt-precorrin 6. Cobalt-precorrin 5B + S-Adenosyl-L-methionine <=> Cobalt-precorrin 6 + S-Adenosyl-L-homocysteine (R07773, EC 2.1.1.195). Catalysed by cobalt-precorrin-5B (C1)-methyltransferase: IFJ82_00125.
9) Cobalt-precorrin 6 <=> Cobalt-dihydro-precorrin 6. Cobalt-precorrin 6 + NADH + H+ <=> Cobalt-dihydro-precorrin 6 + NAD+ (R05812, EC 1.3.1.106). Catalysed by precorrin-6A/cobalt-precorrin-6A reductase: IFJ82_00105.
10) Cobalt-dihydro-precorrin 6 <=> Cobalt-precorrin 7. Cobalt-dihydro-precorrin 6 + S-Adenosyl-L-methionine <=> Cobalt-precorrin 7 + S-Adenosyl-L-homocysteine + CO2 (R07774, EC 2.1.1.196). Catalysed by precorrin-6B C5,15-methyltransferase / cobalt-precorrin-6B C5,C15-methyltransferase: IFJ82_00110.
11) Cobalt-precorrin 7 <=> Cobalt-precorrin 8. Cobalt-precorrin 7 + S-Adenosyl-L-methionine <=> Cobalt-precorrin 8 + S-Adenosyl-L-homocysteine (R07775, EC 2.1.1.289). Catalysed by precorrin-6B C5,15-methyltransferase / cobalt-precorrin-6B C5,C15-methyltransferase: IFJ82_00110.
12) Cobalt-precorrin 8 <=> Cobyrinate (R05814, EC 5.4.99.60). Catalysed by precorrin-8X/cobalt-precorrin-8 methylmutase: IFJ82_00090.
13) Cobyrinate <=> Cob(II)yrinate a,c diamide. Cobyrinate + 2 L-Glutamine + 2 ATP + 2 H2O <=> Cob(II)yrinate a,c diamide + 2 L-Glutamate + 2 ADP + 2 Orthophosphate (R05815, EC 6.3.5.11). Catalysed by cobyrinic acid a,c-diamide synthase: IFJ82_00130.

## Reaction sequence 48 (genes listed for only part of it)
1) GTP <=> Formamidopyrimidine nucleoside triphosphate. Reaction R00428 (folE), as in step 1 of reaction sequence 11.
2) Formamidopyrimidine nucleoside triphosphate <=> 2,5-Diaminopyrimidine nucleoside triphosphate. Reaction R05046 (folE), as in step 2 of reaction sequence 11.
3) 2,5-Diaminopyrimidine nucleoside triphosphate <=> 2,5-Diamino-6-(5'-triphosphoryl-3',4'-trihydroxy-2'-oxopentyl)-amino-4-oxopyrimidine. Reaction R05048 (folE), as in step 3 of reaction sequence 11.
4) 2,5-Diamino-6-(5'-triphosphoryl-3',4'-trihydroxy-2'-oxopentyl)-amino-4-oxopyrimidine <=> 7,8-Dihydroneopterin 3'-triphosphate. Reaction R04639 (folE), as in step 4 of reaction sequence 11.
5) 7,8-Dihydroneopterin 3'-triphosphate <=> Dihydroneopterin phosphate. Reaction R04638. No gene is listed for this step.
6) Dihydroneopterin phosphate <=> 7,8-Dihydroneopterin. Reaction R04621. No gene is listed for this step.
Alternative to steps 5-6: 7,8-Dihydroneopterin 3'-triphosphate <=> 7,8-Dihydroneopterin. 7,8-Dihydroneopterin 3'-triphosphate + 3 H2O <=> 7,8-Dihydroneopterin + 3 Orthophosphate (R04620, EC 3.1.3.1). Catalysed by alkaline phosphatase D: IFJ82_08735.
7) 7,8-Dihydroneopterin <=> 6-(Hydroxymethyl)-7,8-dihydropterin. 7,8-Dihydroneopterin <=> Glycolaldehyde + 6-(Hydroxymethyl)-7,8-dihydropterin (R03504, EC 4.1.2.25). Catalysed by 7,8-dihydroneopterin aldolase/epimerase/oxygenase: IFJ82_04870.
8) 6-(Hydroxymethyl)-7,8-dihydropterin <=> 6-Hydroxymethyl-7,8-dihydropterin diphosphate. ATP + 6-(Hydroxymethyl)-7,8-dihydropterin <=> AMP + 6-Hydroxymethyl-7,8-dihydropterin diphosphate (R03503, EC 2.7.6.3). Catalysed by 2-amino-4-hydroxy-6-hydroxymethyldihydropteridine diphosphokinase: folK (IFJ82_12600).
9) From the product of step 7: 6-(Hydroxymethyl)-7,8-dihydropterin <=> Dihydropteroate. 6-(Hydroxymethyl)-7,8-dihydropterin + 4-Aminobenzoate <=> Dihydropteroate + H2O (R03066, EC 2.5.1.15). Catalysed by dihydropteroate synthase: folP (IFJ82_04005).
10) From the product of step 8: 6-Hydroxymethyl-7,8-dihydropterin diphosphate <=> Dihydropteroate. 6-Hydroxymethyl-7,8-dihydropterin diphosphate + 4-Aminobenzoate <=> Diphosphate + Dihydropteroate (R03067, EC 2.5.1.15). Catalysed by dihydropteroate synthase: folP.
11) Dihydropteroate <=> Dihydrofolate. ATP + Dihydropteroate + L-Glutamate <=> ADP + Orthophosphate + Dihydrofolate (R02237, EC 6.3.2.12, 6.3.2.17). Catalysed by dihydrofolate synthase / folylpolyglutamate synthase: IFJ82_00695.
12) Dihydrofolate <=> Tetrahydrofolate. Reaction R00936 or R00939. No gene is listed for this step.

## Reaction sequence 49 (genes listed for only part of it)
1) Uroporphyrinogen III <=> Precorrin 2. Reaction R03194 (cobA), as in step 1 of reaction sequence 47.
2) Precorrin 2 <=> Precorrin 3A. S-Adenosyl-L-methionine + Precorrin 2 <=> S-Adenosyl-L-homocysteine + Precorrin 3A + H+ (R03948, EC 2.1.1.130). Catalysed by precorrin-2/cobalt-factor-2 C20-methyltransferase: IFJ82_00095.
3) Precorrin 3A <=> Precorrin 3B. Precorrin 3A + Oxygen + NADH + H+ <=> Precorrin 3B + NAD+ + H2O (R05217, EC 1.14.13.83). Catalysed by precorrin-3B synthase: cobG (IFJ82_00085).
4) Precorrin 3B <=> Precorrin 4. S-Adenosyl-L-methionine + Precorrin 3B <=> S-Adenosyl-L-homocysteine + Precorrin 4 (R05180, EC 2.1.1.131). Catalysed by precorrin-3B C17-methyltransferase / cobalt-factor III methyltransferase: cobJ.
5) Precorrin 4 <=> Precorrin 5. S-Adenosyl-L-methionine + Precorrin 4 <=> S-Adenosyl-L-homocysteine + Precorrin 5 (R05181, EC 2.1.1.133). Catalysed by precorrin-4/cobalt-precorrin-4 C11-methyltransferase: cobM.
6) Precorrin 5 <=> Precorrin 6X. Reaction R05219. No gene is listed for this step.
7) Precorrin 6X <=> Precorrin 6Y. Precorrin 6Y + NADP+ <=> Precorrin 6X + NADPH + H+ (R05150, EC 1.3.1.54). Catalysed by precorrin-6A/cobalt-precorrin-6A reductase: IFJ82_00105.
8) Precorrin 6Y <=> Precorrin 8X. 2 S-Adenosyl-L-methionine + Precorrin 6Y <=> 2 S-Adenosyl-L-homocysteine + Precorrin 8X + CO2 (R05149, EC 2.1.1.132). Catalysed by precorrin-6B C5,15-methyltransferase / cobalt-precorrin-6B C5,C15-methyltransferase: IFJ82_00110.
9) Precorrin 8X <=> Hydrogenobyrinate (R05177, EC 5.4.99.61). Catalysed by precorrin-8X/cobalt-precorrin-8 methylmutase: IFJ82_00090.
10) Hydrogenobyrinate <=> Hydrogenobyrinate a,c diamide. Hydrogenobyrinate + 2 L-Glutamine + 2 ATP + 2 H2O <=> Hydrogenobyrinate a,c diamide + 2 Orthophosphate + 2 L-Glutamate + 2 ADP (R05224, EC 6.3.5.9). Catalysed by cobyrinic acid a,c-diamide synthase: IFJ82_00130.
11) Hydrogenobyrinate a,c diamide <=> Cob(II)yrinate a,c diamide. Hydrogenobyrinate a,c diamide + Cobalt ion + ATP + H2O <=> Cob(II)yrinate a,c diamide + Orthophosphate + ADP + H+ (R05227, EC 6.6.1.2). Catalysed by cobaltochelatase CobN: cobN (IFJ82_00080); cobaltochelatase CobS: cobS (IFJ82_07885); cobaltochelatase CobT: cobT (IFJ82_07890).

## Reaction sequence 50 (genes listed for only part of it)
1) L-Methionine <=> S-Adenosyl-L-methionine. Orthophosphate + Diphosphate + S-Adenosyl-L-methionine <=> ATP + L-Methionine + H2O (R00177, EC 2.5.1.6). Catalysed by S-adenosylmethionine synthetase: IFJ82_00790.
2) S-Adenosyl-L-methionine <=> S-Adenosylmethioninamine. S-Adenosyl-L-methionine + H+ <=> S-Adenosylmethioninamine + CO2 (R00178, EC 4.1.1.50). Catalysed by S-adenosylmethionine decarboxylase: speD (IFJ82_13280).
3) S-Adenosylmethioninamine <=> 5'-Methylthioadenosine. S-Adenosylmethioninamine + Putrescine <=> 5'-Methylthioadenosine + Spermidine (R01920, EC 2.5.1.16). Catalysed by spermidine synthase: speE (IFJ82_13275).
4) 5'-Methylthioadenosine <=> 5-Methylthio-D-ribose. Reaction R01401. No gene is listed for this step.
5) 5-Methylthio-D-ribose <=> S-Methyl-5-thio-D-ribose 1-phosphate. ATP + 5-Methylthio-D-ribose <=> ADP + S-Methyl-5-thio-D-ribose 1-phosphate (R04143, EC 2.7.1.100). Catalysed by 5-methylthioribose kinase: mtnK (IFJ82_03175).
Alternative to steps 4-5: 5'-Methylthioadenosine <=> S-Methyl-5-thio-D-ribose 1-phosphate. 5'-Methylthioadenosine + Orthophosphate <=> Adenine + S-Methyl-5-thio-D-ribose 1-phosphate (R01402, EC 2.4.2.28). Catalysed by 5'-methylthioadenosine phosphorylase: IFJ82_12210; purine-nucleoside/S-methyl-5'-thioadenosine phosphorylase / adenosine deaminase: pgeF (IFJ82_14740).
6) S-Methyl-5-thio-D-ribose 1-phosphate <=> S-Methyl-5-thio-D-ribulose 1-phosphate (R04420, EC 5.3.1.23). Catalysed by methylthioribose-1-phosphate isomerase: mtnA (IFJ82_12880).
7) S-Methyl-5-thio-D-ribulose 1-phosphate <=> 2,3-Diketo-5-methylthiopentyl-1-phosphate. S-Methyl-5-thio-D-ribulose 1-phosphate <=> 2,3-Diketo-5-methylthiopentyl-1-phosphate + H2O (R07392, EC 4.2.1.109). Catalysed by methylthioribulose-1-phosphate dehydratase: IFJ82_04450.
8) 2,3-Diketo-5-methylthiopentyl-1-phosphate <=> 2-Hydroxy-3-keto-5-methylthiopentenyl-1-phosphate. Reaction R07393. No gene is listed for this step.
9) 2-Hydroxy-3-keto-5-methylthiopentenyl-1-phosphate <=> 1,2-Dihydroxy-5-(methylthio)pent-1-en-3-one. Reaction R07394. No gene is listed for this step.
Alternative to steps 8-9: 2,3-Diketo-5-methylthiopentyl-1-phosphate <=> 1,2-Dihydroxy-5-(methylthio)pent-1-en-3-one. 2,3-Diketo-5-methylthiopentyl-1-phosphate + H2O <=> 1,2-Dihydroxy-5-(methylthio)pent-1-en-3-one + Orthophosphate (R07395, EC 3.1.3.77). Catalysed by enolase-phosphatase E1: mtnC (IFJ82_04460).
10) 1,2-Dihydroxy-5-(methylthio)pent-1-en-3-one <=> 4-Methylthio-2-oxobutanoic acid. 1,2-Dihydroxy-5-(methylthio)pent-1-en-3-one + Oxygen <=> 4-Methylthio-2-oxobutanoic acid + Formate (R07364, EC 1.13.11.54). Catalysed by 1,2-dihydroxy-3-keto-5-methylthiopentene dioxygenase: IFJ82_04455.
11) 4-Methylthio-2-oxobutanoic acid => L-Methionine. Reaction R07396 or R12507. No gene is listed for this step.

## Reaction sequence 51 (genes listed for only part of it)
1) UDP-N-acetyl-alpha-D-glucosamine <=> UDP-3-O-(3-hydroxytetradecanoyl)-N-acetylglucosamine. (3R)-3-Hydroxytetradecanoyl-[acyl-carrier protein] + UDP-N-acetyl-alpha-D-glucosamine <=> Acyl-carrier protein + UDP-3-O-(3-hydroxytetradecanoyl)-N-acetylglucosamine (R04567, EC 2.3.1.129). Catalysed by UDP-N-acetylglucosamine acyltransferase: lpxA (IFJ82_12515).
2) UDP-3-O-(3-hydroxytetradecanoyl)-N-acetylglucosamine <=> UDP-3-O-(3-hydroxytetradecanoyl)-D-glucosamine. UDP-3-O-(3-hydroxytetradecanoyl)-N-acetylglucosamine + H2O <=> UDP-3-O-(3-hydroxytetradecanoyl)-D-glucosamine + Acetate (R04587, EC 3.5.1.108). Catalysed by UDP-3-O-[3-hydroxymyristoyl] N-acetylglucosamine deacetylase: IFJ82_06420.
3) UDP-3-O-(3-hydroxytetradecanoyl)-D-glucosamine <=> UDP-2,3-bis(3-hydroxytetradecanoyl)glucosamine. UDP-3-O-(3-hydroxytetradecanoyl)-D-glucosamine + (3R)-3-Hydroxytetradecanoyl-[acyl-carrier protein] <=> UDP-2,3-bis(3-hydroxytetradecanoyl)glucosamine + Acyl-carrier protein (R04550, EC 2.3.1.191). Catalysed by UDP-3-O-[3-hydroxymyristoyl] glucosamine N-acyltransferase: lpxD (IFJ82_12525).
4) UDP-2,3-bis(3-hydroxytetradecanoyl)glucosamine <=> Lipid X. UDP-2,3-bis(3-hydroxytetradecanoyl)glucosamine + H2O <=> UMP + Lipid X (R04549, EC 3.6.1.54). Catalysed by UDP-2,3-diacylglucosamine hydrolase: lpxI (IFJ82_12510).
5) UDP-2,3-bis(3-hydroxytetradecanoyl)glucosamine + Lipid X <=> Lipid A disaccharide. UDP-2,3-bis(3-hydroxytetradecanoyl)glucosamine + Lipid X <=> UDP + Lipid A disaccharide (R04606, EC 2.4.1.182). Catalysed by lipid-A-disaccharide synthase: lpxB (IFJ82_06740).
6) Lipid A disaccharide <=> 2,3,2'3'-Tetrakis(3-hydroxytetradecanoyl)-D-glucosaminyl-1,6-beta-D-glucosamine 1,4'-bisphosphate. ATP + Lipid A disaccharide <=> ADP + 2,3,2'3'-Tetrakis(3-hydroxytetradecanoyl)-D-glucosaminyl-1,6-beta-D-glucosamine 1,4'-bisphosphate (R04657, EC 2.7.1.130). Catalysed by tetraacyldisaccharide 4'-kinase: lpxK (IFJ82_07230).
7) 2,3,2'3'-Tetrakis(3-hydroxytetradecanoyl)-D-glucosaminyl-1,6-beta-D-glucosamine 1,4'-bisphosphate <=> 3-Deoxy-D-manno-octulosonyl-lipid IV(A). 2,3,2'3'-Tetrakis(3-hydroxytetradecanoyl)-D-glucosaminyl-1,6-beta-D-glucosamine 1,4'-bisphosphate + CMP-3-deoxy-D-manno-octulosonate <=> 3-Deoxy-D-manno-octulosonyl-lipid IV(A) + CMP (R04658, EC 2.4.99.12). Catalysed by 3-deoxy-D-manno-octulosonic-acid transferase: IFJ82_07235.
8) 3-Deoxy-D-manno-octulosonyl-lipid IV(A) <=> KDO2-lipid IVA. 3-Deoxy-D-manno-octulosonyl-lipid IV(A) + CMP-3-deoxy-D-manno-octulosonate <=> KDO2-lipid IVA + CMP (R05074, EC 2.4.99.13). Catalysed by 3-deoxy-D-manno-octulosonic-acid transferase: IFJ82_07235.
9) KDO2-lipid IVA <=> Lauroyl-KDO2-lipid IV(A). Dodecanoyl-[acyl-carrier protein] + KDO2-lipid IVA <=> Lauroyl-KDO2-lipid IV(A) + Acyl-carrier protein (R05146, EC 2.3.1.241). Catalysed by Kdo2-lipid IVA lauroyltransferase/acyltransferase: IFJ82_07225.
10) Lauroyl-KDO2-lipid IV(A) <=> KDO2-lipid A. Reaction R05075. No gene is listed for this step.

## Reaction sequence 52 (genes listed for only part of it)
1) L-Aspartate <=> 4-Phospho-L-aspartate. Reaction R00480 (IFJ82_07800), as in step 1 of reaction sequence 7.
2) 4-Phospho-L-aspartate <=> L-Aspartate 4-semialdehyde. Reaction R02291 (IFJ82_00200), as in step 2 of reaction sequence 7.
3) L-Aspartate 4-semialdehyde <=> L-Homoserine. Reaction R01773 (IFJ82_04220), as in step 3 of reaction sequence 17. Alternatively: Reaction R01775 (IFJ82_04220), as in step 3 of reaction sequence 17.
4) L-Homoserine <=> O-Succinyl-L-homoserine. Succinyl-CoA + L-Homoserine <=> CoA + O-Succinyl-L-homoserine (R01777, EC 2.3.1.46). Catalysed by homoserine O-acetyltransferase/O-succinyltransferase: IFJ82_07295; homoserine O-succinyltransferase/O-acetyltransferase: IFJ82_03130.
5) O-Succinyl-L-homoserine <=> L-Cystathionine. Reaction R03260. No gene is listed for this step.
6) From the product of step 3: L-Homoserine <=> O-Phospho-L-homoserine. Reaction R01771 (IFJ82_05765), as in step 4 of reaction sequence 17.
7) O-Phospho-L-homoserine <=> L-Cystathionine. Reaction R13363. No gene is listed for this step.
8) L-Cystathionine <=> L-Homocysteine. L-Cystathionine + H2O <=> L-Homocysteine + Ammonia + Pyruvate (R01286, EC 4.4.1.13). Catalysed by cysteine-S-conjugate beta-lyase: metC (IFJ82_07520).
9) L-Homocysteine <=> L-Methionine. 5-Methyltetrahydrofolate + L-Homocysteine <=> Tetrahydrofolate + L-Methionine (R00946, EC 2.1.1.13). Catalysed by 5-methyltetrahydrofolate--homocysteine methyltransferase: metH (IFJ82_15435). Alternatively: 5-Methyltetrahydropteroyltri-L-glutamate + L-Homocysteine <=> Tetrahydropteroyltri-L-glutamate + L-Methionine (R04405, EC 2.1.1.14). Catalysed by 5-methyltetrahydropteroyltriglutamate--homocysteine methyltransferase: IFJ82_09060, IFJ82_14135.

## Reaction sequence 53 (genes listed for only part of it)
1) L-Glutamate <=> L-Glutamyl-tRNA(Glu). tRNA(Glu) + L-Glutamate + ATP <=> L-Glutamyl-tRNA(Glu) + Diphosphate + AMP (R05578, EC 6.1.1.17). Catalysed by glutamyl-tRNA synthetase: IFJ82_04565, IFJ82_12780.
2) L-Glutamyl-tRNA(Glu) <=> (S)-4-Amino-5-oxopentanoate. Reaction R04109. No gene is listed for this step.
3) (S)-4-Amino-5-oxopentanoate <=> 5-Aminolevulinate. Reaction R02272. No gene is listed for this step.
4) 5-Aminolevulinate <=> Porphobilinogen. 2 5-Aminolevulinate <=> Porphobilinogen + 2 H2O (R00036, EC 4.2.1.24). Catalysed by porphobilinogen synthase: hemB (IFJ82_07420).

This pathway is Metabolic pathways - Novacetimonas hansenii.
KEGG pathway kha01100
